NAD Metabolism in Mus musculus
Subsystem of RAW264_7_without metabolites (mabouelkheirdepauw/modelwithoutmetabolites), a genome-scale metabolic model of Mus musculus. It holds 9 reactions and 7 genes.

reaction | equation | compartment | EC | gene rule | PMID
NAD kinase | ATP + NAD+ -> ADP + H+ + NADP+ | cytoplasm | 2.7.1.23 | Nadk | -
NAD nucleosidase | H2O + NAD+ -> ADPribose + H+ + Nicotinamide | cytoplasm | 3.2.2.5, 3.2.2.6, 3.5.1.- | - | -
Nicotinamide N methyltransferase | S-Adenosyl-L-methionine + Nicotinamide -> 1-Methylnicotinamide + S-Adenosyl-L-homocysteine | cytoplasm | 2.1.1.1 | Nnmt | -
Purine nucleoside phosphorylase | Phosphate + N-Ribosylnicotinamide <-> H+ + Nicotinamide + alpha-D-Ribose 1-phosphate | cytoplasm | 2.4.2, 2.4.2.1 | Pnp | -
Nicotinamide-nucleotide adenylyltransferase | ATP + H+ + NMN -> NAD+ + Diphosphate | nucleus | 2.7.7.1, 2.7.7.18 | Nmnat1 | -
ATP:nicotinamide-nucleotide adenylyltransferase, nucleus | ATP + H+ + Nicotinate D-ribonucleotide -> Deamino-NAD+ + Diphosphate | nucleus | 2.7.7.1, 2.7.7.18 | Nmnat1 | -
Nicotinate-nucleotide adenylyltransferase | ATP + H+ + Nicotinate D-ribonucleotide <-> Deamino-NAD+ + Diphosphate | cytoplasm | 2.7.7.1, 2.7.7.18 | (Nmnat3) or (Nmnat2) or (Nmnat2) | -
Ribosylnicotinamide kinase | ATP + N-Ribosylnicotinamide -> ADP + H+ + NMN | cytoplasm | 2.7.1.22 | Nmrk1 | -
NMNATr | ATP + H+ + NMN <-> NAD+ + Diphosphate | cytoplasm | - | (Nmnat3) or (Nmnat2) or (Nmnat2) | -